One subsystem of SRR9220394.asm1 (Gibbons-Lab/2021_microbiome_course_data), a genome-scale metabolic model of an organism or community that the file does not name: 9 reactions and 15 genes.
The model file names no subsystems; reactions are grouped by the subsystem or pathway that their identifiers have in BiGG, VMH, KEGG or MetaCyc, so a group may be only a fragment of its pathway.

- L-Alanine <=> D-Alanine in the cytosol. Alanine racemase (EC 5.1.1.1), encoded by k141_281_60 or k141_525_53.
- 2-Oxoglutarate + L-Alanine <=> L-Glutamate + Pyruvate in the cytosol. L-alanine transaminase (EC 2.6.1.2), encoded by k141_1021_15 or k141_1057_52 or k141_1216_96 or k141_62_29.
- 2-Oxoglutarate + L-Aspartate <=> L-Glutamate + Oxaloacetate in the cytosol. Aspartate transaminase (EC 2.6.1.1), encoded by k141_1021_15 or k141_1057_52 or k141_1216_57 or k141_1216_96 or k141_158_50 or k141_335_16 or k141_62_29.
- L-Asparagine + H2O => L-Aspartate + Ammonium in the periplasm. L-asparaginase (EC 3.5.1.1, 3.5.1.38, 3.5.5.4), encoded by k141_150_8.
- D-Aspartate <=> L-Aspartate in the cytosol. Aspartate racemase (EC 5.1.1.13), encoded by k141_280_21.
- L-Aspartate + ATP + L-Glutamine + H2O => AMP + L-Asparagine + L-Glutamate + H+ + Diphosphate in the cytosol. Asparagine synthase (glutamine-hydrolysing) (EC 6.3.5.4), encoded by k141_1057_50 or k141_574_1.
- L-Asparagine + H2O => L-Aspartate + Ammonium in the cytosol. L-asparaginase (EC 3.5.1.1, 3.5.1.38, 3.5.5.4), encoded by k141_1057_50 or k141_150_8 or k141_574_1.
- L-Aspartate + ATP + Ammonium => AMP + L-Asparagine + H+ + Diphosphate in the cytosol. Asparagine synthetase (EC 6.3.1.1, 6.3.5.4), encoded by k141_150_8 or k141_574_1.
- L-Aspartate + H2O + O2 => Hydrogen peroxide + Ammonium + Oxaloacetate in the cytosol. L-aspartate oxidase (EC 1.4.3.16, 1.4.3.2), encoded by k141_1057_39 or k141_47_6.

Genes: k141_281_60, k141_525_53, k141_1021_15, k141_1057_52, k141_1216_96, k141_62_29, k141_1057_50, k141_150_8, k141_574_1, k141_1057_39, k141_47_6, k141_280_21, k141_1216_57, k141_158_50, k141_335_16

Subsystem: Alanine and Aspartate Metabolism